One subsystem of Lactobacillus rhamnosus strain Lrh10 (Tjmoutinho/Lactobacillus), a genome-scale metabolic model of Lacticaseibacillus rhamnosus: 4 reactions and 3 genes.
The model file names no subsystems; reactions are grouped by the subsystem or pathway that their identifiers have in BiGG, VMH, KEGG or MetaCyc, so a group may be only a fragment of its pathway.

1. Palmitoyl-CoA:retinol O-acyltransferase, EC 2.3.1.76
   Palmitoyl-CoA + Retinol <=> CoA + Retinol palmitate  (cytosol)
   Genes: 47715_._170_._peg_._2628

2. Acyl-CoA:retinol O-acyltransferase, EC 2.3.1.76
   Retinol + Acyl-CoA <=> CoA + H+ + Retinyl ester  (cytosol)
   Genes: 47715_._170_._peg_._2628

3. Retinol:NAD+ oxidoreductase, EC 1.1.1.1, 1.1.1.105
   NAD + Retinol <=> NADH + H+ + Retinal  (cytosol)
   Genes: 47715_._170_._peg_._2422 or 47715_._170_._peg_._2799

4. Palmitoyl-CoA:retinol O-acyltransferase, EC 2.3.1.76
   Palmitoyl-CoA + 11-cis-Retinol <=> CoA + 11-cis-Retinyl palmitate  (cytosol)
   Genes: 47715_._170_._peg_._2628

Subsystem: Retinol metabolism